Lactobacillus rhamnosus L35 (Tjmoutinho/Lactobacillus): Propanoate metabolism
Organism: Lacticaseibacillus rhamnosus
8 reactions and 11 genes.
The model file names no subsystems; reactions are grouped by the subsystem or pathway that their identifiers have in BiGG, VMH, KEGG or MetaCyc, so a group may be only a fragment of its pathway.

1. (S)-2-Methyl-3-oxopropanoyl-CoA:pyruvate carboxyltransferase, EC 2.1.3.1
   Pyruvate + D-methylmalonyl-CoA <=> Oxaloacetate + Propionyl-CoA  (cytosol)
   Genes: 1390383_._3_._peg_._1013

2. Malonyl-CoA:pyruvate carboxytransferase, EC 2.1.3.1
   Pyruvate + Malonyl-CoA <=> Acetyl-CoA + Oxaloacetate  (cytosol)
   Genes: 1390383_._3_._peg_._1013

3. propanoyl-CoA:formate C-propanoyltransferase, EC 2.3.1.-, 2.3.1.54
   CoA + 2-Oxobutyrate <=> Formate + Propionyl-CoA  (cytosol)
   Genes: 1390383_._3_._peg_._1050

4. propanoyl-CoA:phosphate propanoyltransferase, EC 2.3.1.-, 2.3.1.222, 2.3.1.8
   Phosphate + Propionyl-CoA <=> CoA + Propionyl phosphate  (cytosol)
   Genes: 1390383_._3_._peg_._1507

5. ATP:propanoate phosphotransferase, EC 2.7.2.1, 2.7.2.15
   ATP + Propionate <=> ADP + Propionyl phosphate  (cytosol)
   Genes: 1390383_._3_._peg_._2240 or 1390383_._3_._peg_._309

6. 3-oxopropanoate:NADP+ oxidoreductase (CoA-malonylating), EC 1.2.1.-, 1.2.1.18, 1.2.1.75
   NADP + CoA + 3-Oxopropanoate <=> NADPH + H+ + Malonyl-CoA  (cytosol)
   Genes: 1390383_._3_._peg_._2309

7. (S)-Methylmalonyl-CoA hydrolase, EC 3.1.2.17
   H2O + D-methylmalonyl-CoA <=> CoA + H+ + Methylmalonate  (cytosol)
   Genes: 1390383_._3_._peg_._86

8. 2-Hydroxybutyrate:NAD+ oxidoreductase, EC 1.1.1.27
   NAD + 2-Hydroxybutyrate <=> NADH + H+ + 2-Oxobutyrate  (cytosol)
   Genes: 1390383_._3_._peg_._1148 or 1390383_._3_._peg_._1890 or 1390383_._3_._peg_._2824 or 1390383_._3_._peg_._2897

Genes: 1390383_._3_._peg_._1013, 1390383_._3_._peg_._1050, 1390383_._3_._peg_._2309, 1390383_._3_._peg_._1507, 1390383_._3_._peg_._2240, 1390383_._3_._peg_._309, 1390383_._3_._peg_._86, 1390383_._3_._peg_._1148, 1390383_._3_._peg_._1890, 1390383_._3_._peg_._2824, 1390383_._3_._peg_._2897